Glycine, serine and threonine metabolism in Staphylococcus aureus LAC
Subsystem of 867914.5 (emmamglass/PATHGENN), a genome-scale metabolic model of Staphylococcus aureus LAC. It holds 28 reactions and 34 genes.
The model file names no subsystems; reactions are grouped by the subsystem or pathway that their identifiers have in BiGG, VMH, KEGG or MetaCyc, so a group may be only a fragment of its pathway.
Identifiers like sam:MW1327 are KEGG genes, often of other species, which seem to stand in for this genome's matching genes.

- L-Serine => NH3 + Pyruvate in the cytosol. L-Serine Ammonia-Lyase (EC 4.2.1.13, 4.3.1.17, 4.3.1.19), encoded by sam:MW1327 or pbf:CFX0092_A0351 or sac:SACOL2050 or sau:SA2319 or sau:SA2318.
- Pyruvate + L-Serine <=> L-Alanine + Hydroxypyruvate in the cytosol. Serine--Pyruvate Aminotransferase (EC 2.6.1.51), encoded by par:Psyc_1388.
- NAD + Glycerate <=> Hydroxypyruvate + NADH + H+ in the cytosol. D-Glycerate Dehydrogenase (EC 1.1.1.26, 1.1.1.29, 1.1.1.81), encoded by sam:MW2224 or bpf:BpOF4_16080 or sav:SAV0930.
- NADP + Glycerate <=> NADPH + H+ + Hydroxypyruvate in the cytosol. D-Glycerate Dehydrogenase (EC 1.1.1.79, 1.1.1.81), encoded by bpf:BpOF4_16080.
- Glyoxalate + L-Serine <=> Glycine + Hydroxypyruvate in the cytosol. Serine--Glyoxylate Aminotransferase (EC 2.6.1.45), encoded by par:Psyc_1388.
- L-Serine + Tetrahydrofolate <=> 5-10-Methylenetetrahydrofolate + H2O + Glycine in the cytosol. 5,10-Methylenetetrahydrofolate:glycine hydroxymethyltransferase (EC 2.1.2.1), encoded by sax:USA300HOU_2103.
- L-Glutamate + Glyoxalate <=> 2-Oxoglutarate + Glycine in the cytosol. Glycine Transaminase (EC 2.6.1.4, 2.6.1.44), encoded by par:Psyc_1388.
- Lipoylprotein + Glycine + H+ <=> S-Aminomethyldihydrolipoylprotein + CO2 in the cytosol. Glycine-Cleavage Complex (Lipoylprotein), Mitochondrial (EC 1.4.4.2), encoded by sam:MW1488 or sam:MW1487.
- Tetrahydrofolate + S-Aminomethyldihydrolipoylprotein <=> NH3 + 5-10-Methylenetetrahydrofolate + Dihydrolipolprotein in the cytosol. S-Aminomethyldihydrolipoylprotein:(6S)-Tetrahydrofolate Aminomethyltransferase (Ammonia-Forming) (EC 2.1.2.10), encoded by sau:SA1367.
- Dihydrolipolprotein + NAD <=> NADH + H+ + Lipoylprotein in the cytosol. dihydrolipoylprotein:NAD+ oxidoreductase (EC 1.8.1.4), encoded by sam:MW1471 or sax:USA300HOU_1039.
- Acetyl-CoA + Glycine <=> CoA + L-2-Amino-acetoacetate in the cytosol. Acetyl-Coa:Glycine C-Acetyltransferase (EC 2.3.1.29), encoded by sac:SACOL0596.
- NAD + L-Threonine <=> L-2-Amino-acetoacetate + NADH + H+ in the cytosol. L-Threonine:NAD+ oxidoreductase (EC 1.1.1.103), encoded by spib:G8759_17270.
- L-Allothreonine <=> Glycine + Acetaldehyde in the cytosol. Rxn0-5234.M.Chlamyexp.L-Allo-Threonine (EC 4.1.2.48, 4.1.2.49, 4.1.2.5), encoded by sau:SA1154.
- L-Threonine <=> Glycine + Acetaldehyde in the cytosol. Threonine Aldolase (EC 4.1.2.5), encoded by sau:SA1154.
- ATP + L-Aspartate <=> 4-Phospho-L-aspartate + ADP in the cytosol. Aspartate Kinase (EC 2.7.2.4), encoded by sax:USA300HOU_1328 or sau:SA1163.
- NADPH + H+ + 4-Phospho-L-aspartate <=> NADP + Phosphate + L-Aspartate4-semialdehyde in the cytosol. Aspartate-Semialdehyde Dehydrogenase (EC 1.2.1.11), encoded by kci:CKCE_0405 or sac:SACOL1429.
- NAD + L-Homoserine <=> L-Aspartate4-semialdehyde + NADH + H+ in the cytosol. Homoserine Dehydrogenase (EC 1.1.1.3), encoded by sau:SA1164.
- NADP + L-Homoserine <=> NADPH + H+ + L-Aspartate4-semialdehyde in the cytosol. Homoserine Dehydrogenase (EC 1.1.1.3), encoded by sau:SA1164.
- Ectoine + H2O <=> (2S)-2-acetamido-4-aminobutanoate in the cytosol. R09800 (EC 3.5.4.44), encoded by bco:Bcell_3360 or bfd:NCTC4823_03387.
- Betaine aldehyde + H2O + NAD <=> BET + NADH + 2 H+ in the cytosol. Betaine-Aldehyde Dehydrogenase (EC 1.2.1.8), encoded by sam:MW2532.
- H2O + NADP + Betaine aldehyde <=> NADPH + 2 H+ + BET in the cytosol. P-Cumic Alcohol:Nadp+ Oxidoreductase (EC 1.2.1.8), encoded by sam:MW2532.
- ATP + L-Homoserine => O-Phospho-L-homoserine + ADP + H+ in the cytosol. ATP:L-homoserine O-phosphotransferase (EC 2.7.1.39), encoded by sac:SACOL1364.
- H2O + O-Phospho-L-homoserine => Phosphate + L-Threonine in the cytosol. O-Phospho-L-homoserine phospho-lyase (adding water) (EC 4.2.3.1, 4.2.99.2), encoded by cfm:BJL90_20215 or sam:MW1216.
- L-Threonine => NH3 + 2-Oxobutyrate in the cytosol. L-serine dehydratase (EC 4.3.1.19), encoded by sam:MW1327 or pbf:CFX0092_A0351 or sac:SACOL2050.
- L-Serine + Indoleglycerol phosphate <=> H2O + L-Tryptophan + Glyceraldehyde3-phosphate in the cytosol. Tryptophan Synthase (EC 4.2.1.20), encoded by sam:MW1259 or sam:MW1260.
- Cystathionine + H2O => NH3 + L-Cysteine + 2-Oxobutyrate in the cytosol. Cystathionine gamma-lyase (EC 4.4.1.1), encoded by sac:SACOL0503.
- NAD + 3-Phosphoglycerate <=> 3-Phosphonooxypyruvate + NADH + H+ in the cytosol. Phosphoglycerate Dehydrogenase (EC 1.1.1.95), encoded by sac:SACOL1773.
- Creatine + H2O => Sarcosine + Urea in the cytosol. Creatine amidinohydrolase (EC 3.5.3.3), encoded by mamo:A6B35_32655.